Amino acids and related molecules in an organism or community that the file does not name
Subsystem of NL_bin_26_pep (JianfengLiu1/Biohydrogen_GEMs_iMeta), a genome-scale metabolic model of an organism or community that the file does not name. It holds 8 reactions and 4 genes.
The model file names no subsystems; reactions are grouped by the subsystem or pathway that their identifiers have in BiGG, VMH, KEGG or MetaCyc, so a group may be only a fragment of its pathway.

- 4-Imidazolone-5-propanoate + H2O -> N-Formimidoyl-L-glutamate in the cytosol. Imidazolonepropionase (EC 3.5.2.7), encoded by NL_bin_26_GM000807.
- Methanethiol + O-Succinyl-L-homoserine -> H+ + L-Methionine + Succinate in the cytosol. O succinylhomoserine lyase  methanethiol (EC 4.2.99.9), no gene assigned.
- 1-(5-Phosphoribosyl)-AMP + H2O + H+ -> 1-(5-Phosphoribosyl)-5-[(5-phosphoribosylamino)methylideneamino]imidazole-4-carboxamide in the cytosol. Phosphoribosyl AMP cyclohydrolase (EC 3.5.4.19), no gene assigned.
- D-erythro-1-(Imidazol-4-yl)glycerol 3-phosphate + H+ -> H2O + 3-(Imidazol-4-yl)-2-oxopropyl phosphate in the cytosol. Imidazoleglycerol phosphate dehydratase (EC 4.2.1.19), no gene assigned.
- L-Glutamate + 3-(Imidazol-4-yl)-2-oxopropyl phosphate <-> 2-Oxoglutarate + L-Histidinol phosphate in the cytosol. Histidinol phosphate transaminase (EC 2.6.1.9), encoded by NL_bin_26_GM001051.
- 2-Oxoglutarate + L Ornithine -> L-Glutamate 5-semialdehyde + L-Glutamate in the cytosol. Ornithine transaminase (EC 2.6.1.13), encoded by NL_bin_26_GM001641.
- N2-Acetyl-L-ornithine + L-Glutamate <-> N-Acetyl-L-glutamate + L Ornithine in the cytosol. Ornithine transacetylase (EC 2.3.1.35), no gene assigned.
- Carbamoyl phosphate + L Ornithine <-> L-Citrulline + H+ + Phosphate in the cytosol. Ornithine carbamoyltransferase (EC 2.1.3.3), encoded by NL_bin_26_GM001644.

Genes: NL_bin_26_GM001051, NL_bin_26_GM000807, NL_bin_26_GM001644, NL_bin_26_GM001641